One subsystem of KBase model GCF_000092565.1, a genome-scale metabolic model of Leptospira interrogans serovar Lai str. 56601: 12 reactions and 8 genes.
The model file names no subsystems; reactions are grouped by the subsystem or pathway that their identifiers have in BiGG, VMH, KEGG or MetaCyc, so a group may be only a fragment of its pathway.

reaction | equation | compartment | EC | gene rule | PMID
dimethyallyl diphosphate:NADP+ oxidoreductase | NADPH + H+ + 1-Hydroxy-2-methyl-2-butenyl 4-diphosphate -> H2O + NADP + DMAPP | cytosol | 1.17.1.2 | LA_2420 | -
Dimethylallyl-diphosphate:isopentenyl-diphosphate | Isopentenyldiphosphate + DMAPP -> PPi + H+ + Geranyldiphosphate | cytosol | 2.5.1.1 | LA_3216 and LA_0326 | -
Geranyl-diphosphate:isopentenyl-diphosphate geranyltrans-transferase | Isopentenyldiphosphate + Geranyldiphosphate -> PPi + H+ + Farnesyldiphosphate | cytosol | 2.5.1.10 | LA_0326 and LA_3216 | -
trans,trans-Farnesyl-diphosphate:isopentenyl-diphosphate farnesyltranstransferase | Isopentenyldiphosphate + Farnesyldiphosphate -> PPi + H+ + Geranylgeranyl diphosphate | cytosol | 2.5.1.29 | LA_3216 | -
Undecaprenyl diphosphate synthase | 8 Isopentenyldiphosphate + Farnesyldiphosphate <-> 8 PPi + 8 H+ + Bactoprenyl diphosphate | cytosol | 2.5.1.31 | LA_3294 | -
1-Deoxy-D-xylulose-5-phosphate isomeroreductase | NADP + 2-C-methyl-D-erythritol4-phosphate <-> NADPH + H+ + 1-deoxy-D-xylulose5-phosphate | cytosol | 1.1.1.267 | LA_3292 | -
1-hydroxy-2-methyl-2-(E)-butenyl 4-diphosphate reductase (dmpp) | NADH + H+ + 1-Hydroxy-2-methyl-2-butenyl 4-diphosphate -> H2O + NAD + DMAPP | cytosol | 1.17.1.2 | LA_2420 | -
isopentenyl-diphosphate:NAD+ oxidoreductase | NADH + H+ + 1-Hydroxy-2-methyl-2-butenyl 4-diphosphate -> H2O + NAD + Isopentenyldiphosphate | cytosol | 1.17.1.2 | LA_2420 | -
CTP: 2-C-Methyl-D-erythritol 4-phosphate cytidylyltransferase | CTP + 2-C-methyl-D-erythritol4-phosphate <-> PPi + 4--cytidine5-diphospho-2-C-methyl-D-erythritol | cytosol | 2.7.7.60 | LA_1048 | -
ATP:4-(Cytidine 5'-diphospho)-2-C-methyl-D-erythritol 2-phosphotransferase | ATP + 4--cytidine5-diphospho-2-C-methyl-D-erythritol <-> ADP + H+ + 2-phospho-4--cytidine5-diphospho-2-C-methyl-D-erythritol | cytosol | 2.7.1.148 | LA_3824 | -
2-Phospho-4-(cytidine 5'-diphospho)-2-C-methyl-D-erythritol CMP-lyase (cyclizing) | 2-phospho-4--cytidine5-diphospho-2-C-methyl-D-erythritol <-> CMP + 2-C-methyl-D-erythritol2-4-cyclodiphosphate | cytosol | 4.6.1.12 | LA_3591 | -
isopentenyl-diphosphate:NAD(P)+ oxidoreductase | NADPH + H+ + 1-Hydroxy-2-methyl-2-butenyl 4-diphosphate -> H2O + NADP + Isopentenyldiphosphate | cytosol | 1.17.1.2 | LA_2420 | -

Subsystem: Terpenoid backbone biosynthesis